Metabolic pathways - Methylacidiphilum infernorum (part 4 of 5)
KEGG pathway min01100
Organism: Methylacidiphilum infernorum (Prokaryotes > Bacteria > Verrucomicrobiota > Methylacidiphilum)
The steps and any description are KEGG's general ones. This genome's genes are matched to them by orthology.

Lipoic acid biosynthesis, plants and bacteria, octanoyl-ACP => dihydrolipoyl-E2/H (module M00881, partly present):
(3) From the substrate of step 1: Octanoyl-[acp] <=> [Glycine cleavage system H]-N6-octanoyl-L-lysine. Octanoyl-[acp] + Glycine cleavage system H <=> [Glycine cleavage system H]-N6-octanoyl-L-lysine + Acyl-carrier protein (R12428, EC 2.3.1.181). Catalysed by lipoyl(octanoyl) transferase: lplA (Minf_1759).
(4) [Glycine cleavage system H]-N6-octanoyl-L-lysine <=> Dihydrolipoylprotein. [Glycine cleavage system H]-N6-octanoyl-L-lysine + [Fe-S] cluster scaffold protein carrying a [4Fe-4S]2+ cluster + 2 S-Adenosyl-L-methionine + 2 Reduced [2Fe-2S] ferredoxin + 8 H+ <=> Dihydrolipoylprotein + [Fe-S] cluster scaffold protein + 2 Hydrogen sulfide + 4 Fe2+ + 2 L-Methionine + 2 5'-Deoxyadenosine + 2 Oxidized [2Fe-2S] ferredoxin (R12424, EC 2.8.1.8). Catalysed by lipoyl synthase: lipA.

Pyrimidine deoxyribonucleotide biosynthesis, UDP => dTTP (module M00938, partly present):
(1) UDP <=> dUDP. Reaction R02018 (nrdA, nrdF), as in step 7 of module M00053.
(2) dUDP <=> dUTP. Reaction R02331. No gene is listed for this step.
(3) dUTP <=> dUMP. Reaction R02100. No gene is listed for this step.
(4) dUMP <=> dTMP. dUMP + 5,10-Methylenetetrahydrofolate <=> Dihydrofolate + dTMP (R02101, EC 2.1.1.45). Catalysed by thymidylate synthase: thyA (Minf_0110).
(5) dTMP <=> dTDP. ATP + dTMP <=> ADP + dTDP (R02094, EC 2.7.4.9). Catalysed by dTMP kinase: tmk (Minf_1637).
(6) dTDP <=> dTTP. Reaction R02093. No gene is listed for this step.

Guanine ribonucleotide degradation, GMP => Urate (module M00959, partly present):
(1) GMP <=> Guanosine. Reaction R01227. No gene is listed for this step.
(2) Guanosine <=> Guanine. Guanosine + Orthophosphate <=> Guanine + alpha-D-Ribose 1-phosphate (R02147, EC 2.4.2.1). Catalysed by purine-nucleoside/S-methyl-5'-thioadenosine phosphorylase / adenosine deaminase: Minf_1964.
(3) Guanine <=> Xanthine. Guanine + H2O <=> Xanthine + Ammonia (R01676, EC 3.5.4.3). Catalysed by guanine deaminase: cumB (Minf_0040), cumB (Minf_2319).
(4) Xanthine <=> Urate. Reaction R02103 (xdhA, xdhB), as in step 7 of module M00958.

Thiamine salvage pathway, HMP/HET => TMP (module M00899, partly present):
(1) 5-(2-Hydroxyethyl)-4-methylthiazole <=> 4-Methyl-5-(2-phosphooxyethyl)thiazole. Reaction R04448. No gene is listed for this step.
(2) New starting compound: 4-Amino-5-hydroxymethyl-2-methylpyrimidine <=> 4-Amino-2-methyl-5-(phosphooxymethyl)pyrimidine. ATP + 4-Amino-5-hydroxymethyl-2-methylpyrimidine <=> ADP + 4-Amino-2-methyl-5-(phosphooxymethyl)pyrimidine (R03471, EC 2.7.1.49). Catalysed by hydroxymethylpyrimidine/phosphomethylpyrimidine kinase: thiD.
(3) 4-Amino-2-methyl-5-(phosphooxymethyl)pyrimidine <=> 4-Amino-5-hydroxymethyl-2-methylpyrimidine diphosphate. Reaction R04509 (thiD), as in step 7 of module M00127.
(4) 4-Amino-5-hydroxymethyl-2-methylpyrimidine diphosphate + 4-Methyl-5-(2-phosphooxyethyl)thiazole <=> Thiamin monophosphate. 4-Amino-5-hydroxymethyl-2-methylpyrimidine diphosphate + 4-Methyl-5-(2-phosphooxyethyl)thiazole <=> Diphosphate + Thiamin monophosphate (R03223, EC 2.5.1.3). Catalysed by thiamine-phosphate pyrophosphorylase: thiE.

GDP-D-Rha4N biosynthesis, Fru-6P => GDP-D-Rha4N (module M01006, partly present):
(1) D-Fructose 6-phosphate <=> D-Mannose 6-phosphate. D-Mannose 6-phosphate <=> D-Fructose 6-phosphate (R00772, EC 5.3.1.8). Catalysed by mannose-6-phosphate isomerase: manA (Minf_1818).
(2) D-Mannose 6-phosphate <=> D-Mannose 1-phosphate. Reaction R01818. No gene is listed for this step.
(3) D-Mannose 1-phosphate <=> GDP-mannose. GTP + D-Mannose 1-phosphate <=> Diphosphate + GDP-mannose (R00885, EC 2.7.7.13). Catalysed by mannose-1-phosphate guanylyltransferase: manC (Minf_1807).
(4) GDP-mannose <=> GDP-4-dehydro-6-deoxy-D-mannose. Reaction R00888. No gene is listed for this step.
(5) GDP-4-dehydro-6-deoxy-D-mannose <=> GDP-4-amino-4,6-dideoxy-alpha-D-mannose. GDP-4-amino-4,6-dideoxy-alpha-D-mannose + 2-Oxoglutarate <=> GDP-4-dehydro-6-deoxy-D-mannose + L-Glutamate (R10460, EC 2.6.1.102). Catalysed by perosamine synthetase: wecE (Minf_0469).

Methionine degradation (module M00035, partly present):
(1) L-Methionine <=> S-Adenosyl-L-methionine. Orthophosphate + Diphosphate + S-Adenosyl-L-methionine <=> ATP + L-Methionine + H2O (R00177, EC 2.5.1.6). Catalysed by S-adenosylmethionine synthetase: metK (Minf_0670).
(2) S-Adenosyl-L-methionine <=> S-Adenosyl-L-homocysteine. Reaction R04858. No gene is listed for this step.
(3) S-Adenosyl-L-homocysteine <=> L-Homocysteine. S-Adenosyl-L-homocysteine + H2O <=> Adenosine + L-Homocysteine (R00192, EC 3.13.2.1). Catalysed by adenosylhomocysteinase: sam1 (Minf_0671).
(4) L-Serine + L-Homocysteine <=> L-Cystathionine. Reaction R01290. No gene is listed for this step.

Galactose degradation, Leloir pathway, galactose => alpha-D-glucose-1P (module M00632, partly present):
(1) D-Galactose <=> alpha-D-Galactose. Reaction R10619. No gene is listed for this step.
(2) alpha-D-Galactose <=> alpha-D-Galactose 1-phosphate. Reaction R01092. No gene is listed for this step.
(3) alpha-D-Galactose 1-phosphate + UDP-glucose <=> UDP-alpha-D-galactose + D-Glucose 1-phosphate. UDP-glucose + alpha-D-Galactose 1-phosphate <=> D-Glucose 1-phosphate + UDP-alpha-D-galactose (R00955, EC 2.7.7.12). Catalysed by UDPglucose--hexose-1-phosphate uridylyltransferase: galT (Minf_1939).
(4) UDP-alpha-D-galactose <=> UDP-glucose. UDP-glucose <=> UDP-alpha-D-galactose (R00291, EC 5.1.3.2). Catalysed by UDP-glucose 4-epimerase: galE (Minf_1868).

Glycogen degradation, glycogen => glucose-6P (module M00855, partly present):
(1) Starch <=> D-Glucose 1-phosphate. Starch + Orthophosphate <=> Amylose + D-Glucose 1-phosphate (R02111, EC 2.4.1.1). Catalysed by glycogen phosphorylase: glgP (Minf_0255), glgP (Minf_0658), glgP (Minf_0791); 4-alpha-glucanotransferase: malQ (Minf_0942); 4-alpha-glucanotransferase: Minf_1329, Minf_1941.
(2) D-Glucose 1-phosphate <=> D-Glucose 6-phosphate (R08639, EC 5.4.2.2). Catalysed by phosphoglucomutase: manB (Minf_2127).

GDP-DDmanHep biosynthesis, sedoheptulose-7P => GDP-DDmanHep (module M01028, partly present):
(1) Sedoheptulose 7-phosphate <=> D-glycero-alpha-D-manno-Heptose 7-phosphate (R09769, EC 5.3.1.28). Catalysed by D-sedoheptulose 7-phosphate isomerase: gmhA.
(2) D-glycero-alpha-D-manno-Heptose 7-phosphate <=> D-glycero-alpha-D-manno-Heptose 1,7-bisphosphate. Reaction R09770. No gene is listed for this step.
(3) D-glycero-alpha-D-manno-Heptose 1,7-bisphosphate <=> D-glycero-alpha-D-manno-Heptose 1-phosphate. D-glycero-alpha-D-manno-Heptose 1,7-bisphosphate + H2O <=> D-glycero-alpha-D-manno-Heptose 1-phosphate + Orthophosphate (R09771, EC 3.1.3.83). Catalysed by D-glycero-D-manno-heptose 1,7-bisphosphate phosphatase: Minf_0958.
(4) D-glycero-alpha-D-manno-Heptose 1-phosphate <=> GDP-D-glycero-alpha-D-manno-heptose. Reaction R09772. No gene is listed for this step.

Further reactions:
* 2-Oxoglutarate + Acetyl-CoA <=> (R)-2-Hydroxybutane-1,2,4-tricarboxylate. Acetyl-CoA + H2O + 2-Oxoglutarate <=> (R)-2-Hydroxybutane-1,2,4-tricarboxylate + CoA (R00271, EC 2.3.3.14). Catalysed by homocitrate synthase NifV: leuA (Minf_1877).
* 2-Oxoglutarate <=> L-Glutamate. L-Glutamate + NADP+ + H2O <=> 2-Oxoglutarate + Ammonia + NADPH + H+ (R00248, EC 1.4.1.3). Catalysed by glutamate dehydrogenase (NAD(P)+): gdhA (Minf_1762).
* 5'-Methylthioadenosine <=> 5-Methylthio-D-ribose. 5'-Methylthioadenosine + H2O <=> Adenine + 5-Methylthio-D-ribose (R01401, EC 3.2.2.9). Catalysed by adenosylhomocysteine nucleosidase: pfs (Minf_0400).
* 5'-Methylthioadenosine <=> S-Methyl-5-thio-D-ribose 1-phosphate. 5'-Methylthioadenosine + Orthophosphate <=> Adenine + S-Methyl-5-thio-D-ribose 1-phosphate (R01402, EC 2.4.2.28). Catalysed by purine-nucleoside/S-methyl-5'-thioadenosine phosphorylase / adenosine deaminase: Minf_1964.
* Uroporphyrinogen III <=> Precorrin 2. 2 S-Adenosyl-L-methionine + Uroporphyrinogen III <=> 2 S-Adenosyl-L-homocysteine + Precorrin 2 (R03194, EC 2.1.1.107). Catalysed by uroporphyrinogen III methyltransferase / synthase: cysG.
* Sirohydrochlorin <=> Cobalt-sirohydrochlorin. Sirohydrochlorin + Cobalt ion <=> Cobalt-sirohydrochlorin + 2 H+ (R05807, EC 4.99.1.3). Catalysed by sirohydrochlorin cobaltochelatase: Minf_0288.
* trans-Anhydromevalonate 5-phosphate <=> Isopentenyl phosphate. trans-Anhydromevalonate 5-phosphate <=> Isopentenyl phosphate + CO2 (R12895, EC 4.1.1.126). Catalysed by flavin prenyltransferase: ubiX (Minf_1918).
* 5-Oxopentanoate <=> Glutarate. 5-Oxopentanoate + NAD+ + H2O <=> Glutarate + NADH + H+ (R02401, EC 1.2.1.20). Catalysed by succinate-semialdehyde dehydrogenase / glutarate-semialdehyde dehydrogenase: putA.
* (S)-2-Hydroxyglutarate <=> 2-Oxoglutarate. (S)-2-Hydroxyglutarate + Quinone <=> 2-Oxoglutarate + Hydroquinone (R12217, EC 1.1.5.13). Catalysed by (S)-2-hydroxyglutarate dehydrogenase: Minf_0503.
* Demethylmenaquinol <=> Menaquinol. Demethylmenaquinol + S-Adenosyl-L-methionine <=> Menaquinol + S-Adenosyl-L-homocysteine (R09736, EC 2.1.1.163). Catalysed by demethylmenaquinone methyltransferase / 2-methoxy-6-polyprenyl-1,4-benzoquinol methylase: ubiE (Minf_1128).
* 4-Hydroxybenzoate + all-trans-Polyprenyl diphosphate <=> 4-Hydroxy-3-polyprenylbenzoate. all-trans-Polyprenyl diphosphate + 4-Hydroxybenzoate <=> 4-Hydroxy-3-polyprenylbenzoate + Diphosphate (R05000, EC 2.5.1.39). Catalysed by 4-hydroxybenzoate polyprenyltransferase: ubiA (Minf_1917).
* 4-Hydroxy-3-polyprenylbenzoate <=> 2-Polyprenylphenol. 2-Polyprenylphenol + CO2 <=> 4-Hydroxy-3-polyprenylbenzoate (R04985, EC 4.1.1.98). Catalysed by 4-hydroxy-3-polyprenylbenzoate decarboxylase: ubiD (Minf_0480); flavin prenyltransferase: ubiX.
* 2-Methoxy-6-all-trans-polyprenyl-1,4-benzoquinol <=> 5-Methoxy-2-methyl-3-(all-trans-polyprenyl)benzene-1,4-diol. S-Adenosyl-L-methionine + 2-Methoxy-6-all-trans-polyprenyl-1,4-benzoquinol <=> S-Adenosyl-L-homocysteine + 5-Methoxy-2-methyl-3-(all-trans-polyprenyl)benzene-1,4-diol (R09737, EC 2.1.1.201). Catalysed by demethylmenaquinone methyltransferase / 2-methoxy-6-polyprenyl-1,4-benzoquinol methylase: ubiE.
* trans-Cinnamate <=> cis-3-(3-Carboxyethenyl)-3,5-cyclohexadiene-1,2-diol. trans-Cinnamate + Oxygen + NADH + H+ <=> cis-3-(3-Carboxyethenyl)-3,5-cyclohexadiene-1,2-diol + NAD+ (R06783, EC 1.14.12.19). Catalysed by 3-phenylpropionate/trans-cinnamate dioxygenase ferredoxin reductase component: hcaD (Minf_1287); 3-phenylpropionate/trans-cinnamate dioxygenase ferredoxin component: nirD (Minf_2462).
* Fe-coproporphyrin III <=> Heme. Fe-coproporphyrin III + 2 Hydrogen peroxide <=> Heme + 2 CO2 + 4 H2O (R11522, EC 1.3.98.5). Catalysed by hydrogen peroxide-dependent heme synthase: ywfI (Minf_0914).
* L-Leucine <=> 4-Methyl-2-oxopentanoate. L-Leucine + 2-Oxoglutarate <=> 4-Methyl-2-oxopentanoate + L-Glutamate (R01090, EC 2.6.1.42). Catalysed by branched-chain amino acid aminotransferase: ilvE.
* GDP-mannose <=> GDP-L-galactose (R00889, EC 5.1.3.18). Catalysed by GDP-D-mannose 3', 5'-epimerase: wcaG (Minf_2227).
* Anthraniloyl-CoA <=> 2-Methylquinolin-4-ol. Anthraniloyl-CoA + 2 Malonyl-CoA <=> 2-Methylquinolin-4-ol + 3 CO2 + 3 CoA (R12049, EC 2.3.1.-). Catalysed by acyl carrier protein: acpP (Minf_0431).
* Indoleglycerol phosphate <=> Indole. Indoleglycerol phosphate <=> Indole + D-Glyceraldehyde 3-phosphate (R02340, EC 4.2.1.20). Catalysed by tryptophan synthase alpha chain: trpA; tryptophan synthase beta chain: trpB.
* Acetate <=> Acetyl phosphate. ATP + Acetate <=> ADP + Acetyl phosphate (R00315, EC 2.7.2.1). Catalysed by acetate kinase: ackA (Minf_0301).
* Acetate <=> Acetyl-CoA. ATP + Acetate + CoA <=> AMP + Diphosphate + Acetyl-CoA (R00235, EC 6.2.1.1). Catalysed by acetyl-CoA synthetase: acs (Minf_0168).
* 5,10-Methylenetetrahydrofolate <=> 5-Methyltetrahydrofolate. 5-Methyltetrahydrofolate + NAD+ <=> 5,10-Methylenetetrahydrofolate + NADH + H+ (R07168, EC 1.5.1.54). Catalysed by methionine synthase / methylenetetrahydrofolate reductase (NADH): metF.
* 5-Hydroxyisourate <=> 5-Hydroxy-2-oxo-4-ureido-2,5-dihydro-1H-imidazole-5-carboxylate. 5-Hydroxyisourate + H2O <=> 5-Hydroxy-2-oxo-4-ureido-2,5-dihydro-1H-imidazole-5-carboxylate (R06601, EC 3.5.2.17). Catalysed by 5-hydroxyisourate hydrolase: Minf_2336.
* (S)-Allantoin <=> Allantoate. (S)-Allantoin + H2O <=> Allantoate (R02425, EC 3.5.2.5). Catalysed by allantoinase: pyrC (Minf_2322).
* S-Adenosyl-L-homocysteine <=> S-Ribosyl-L-homocysteine. S-Adenosyl-L-homocysteine + H2O <=> S-Ribosyl-L-homocysteine + Adenine (R00194, EC 3.2.2.9). Catalysed by adenosylhomocysteine nucleosidase: pfs.
* 7,8-Dihydroneopterin 3'-triphosphate <=> 6-Pyruvoyltetrahydropterin. 7,8-Dihydroneopterin 3'-triphosphate <=> 6-Pyruvoyltetrahydropterin + Triphosphate (R04286, EC 4.2.3.12). Catalysed by 6-pyruvoyltetrahydropterin/6-carboxytetrahydropterin synthase: Minf_1295.
* UDP-N-acetyl-alpha-D-glucosamine <=> UDP-N-acetyl-3-(1-carboxyvinyl)-D-glucosamine. Phosphoenolpyruvate + UDP-N-acetyl-alpha-D-glucosamine <=> UDP-N-acetyl-3-(1-carboxyvinyl)-D-glucosamine + Orthophosphate (R00660, EC 2.5.1.7). Catalysed by UDP-N-acetylglucosamine 1-carboxyvinyltransferase: murA (Minf_0426).
* Ammonia <=> L-Glutamine. ATP + L-Glutamate + Ammonia <=> ADP + Orthophosphate + L-Glutamine (R00253, EC 6.3.1.2). Catalysed by glutamine synthetase: glnA (Minf_1203).
* (2R)-3-Sulfolactate <=> 3-Sulfopyruvate. (2R)-3-Sulfolactate + NAD+ <=> 3-Sulfopyruvate + NADH + H+ (R07136, EC 1.1.1.37). Catalysed by malate dehydrogenase: mdh.
* 8-Amino-7-(carboxyamino)nonanoate <=> Dethiobiotin. 8-Amino-7-(carboxyamino)nonanoate + ATP <=> Dethiobiotin + ADP + Orthophosphate (R12934, EC 6.3.3.3). Catalysed by dethiobiotin synthetase: bioD.
* D-Glucose 1-phosphate <=> CDP-glucose. CTP + D-Glucose 1-phosphate <=> Diphosphate + CDP-glucose (R00956, EC 2.7.7.33). Catalysed by glucose-1-phosphate cytidylyltransferase: gcd1 (Minf_0499).
* 1D-myo-Inositol 3-phosphate <=> myo-Inositol. 1D-myo-Inositol 3-phosphate + H2O <=> myo-Inositol + Orthophosphate (R01187, EC 3.1.3.25). Catalysed by myo-inositol-1(or 4)-monophosphatase: suhB (Minf_2308).
* L-Arginine <=> Agmatine. L-Arginine <=> Agmatine + CO2 (R00566, EC 4.1.1.19). Catalysed by arginine decarboxylase: speA (Minf_2107).
* 1-Acyl-sn-glycerol 3-phosphate <=> Phosphatidate. Phosphatidate + CoA <=> 1-Acyl-sn-glycerol 3-phosphate + Acyl-CoA (R02241, EC 2.3.1.51). Catalysed by 1-acyl-sn-glycerol-3-phosphate acyltransferase: plsC (Minf_1048), plsC (Minf_1555).
* 3-Phospho-D-glycerate <=> 3-Phosphonooxypyruvate. 3-Phospho-D-glycerate + NAD+ <=> 3-Phosphonooxypyruvate + NADH + H+ (R01513, EC 1.1.1.95). Catalysed by D-3-phosphoglycerate dehydrogenase / 2-oxoglutarate reductase: serA (Minf_1255).
* Prephenate <=> Phenylpyruvate. Prephenate <=> Phenylpyruvate + H2O + CO2 (R01373, EC 4.2.1.51). Catalysed by chorismate mutase / prephenate dehydratase: pheA, Minf_1711.
* Phenylpyruvate <=> L-Phenylalanine. L-Phenylalanine + 2-Oxoglutarate <=> Phenylpyruvate + L-Glutamate (R00694, EC 2.6.1.1, 2.6.1.9). Catalysed by aspartate aminotransferase: Minf_1369; histidinol-phosphate aminotransferase: hisC.
* alpha-D-Glucose 6-phosphate <=> D-Glucose 1-phosphate. D-Glucose 1-phosphate <=> alpha-D-Glucose 6-phosphate (R00959, EC 5.4.2.2). Catalysed by phosphoglucomutase: manB.
* L-Arogenate <=> L-Phenylalanine. L-Arogenate <=> L-Phenylalanine + H2O + CO2 (R00691, EC 4.2.1.51). Catalysed by chorismate mutase / prephenate dehydratase: pheA, Minf_1711.
* D-Arginine <=> 5-Guanidino-2-oxopentanoate. D-Arginine + Acceptor + H2O <=> 5-Guanidino-2-oxopentanoate + Ammonia + Reduced acceptor (R11018, EC 1.4.99.6). Catalysed by D-arginine dehydrogenase: dadA (Minf_1810).
* Ubiquinone + NADH + H+ => Ubiquinol + NAD+. Ubiquinone + NADH + H+ + 4 H+ <=> Ubiquinol + NAD+ + 4 H+ (R11945, EC 7.1.1.2). Catalysed by NADH-quinone oxidoreductase subunit A: nuoA (Minf_2300); NADH-quinone oxidoreductase subunit B: nuoB (Minf_0209); NADH-quinone oxidoreductase subunit C: nuoC (Minf_0210); NADH-quinone oxidoreductase subunit D: nuoD (Minf_0211); NADH-quinone oxidoreductase subunit E: nuoE (Minf_0212); NADH-quinone oxidoreductase subunit F: nuoF (Minf_0213); NADH-quinone oxidoreductase subunit G: nuoG (Minf_0214); NADH-quinone oxidoreductase subunit H: nuoH (Minf_0215); NADH-quinone oxidoreductase subunit I: nuoI (Minf_2216); NADH-quinone oxidoreductase subunit J: nuoJ (Minf_2215); NADH-quinone oxidoreductase subunit K: nuoK (Minf_2214); NADH-quinone oxidoreductase subunit L: nuoL (Minf_2213); NADH-quinone oxidoreductase subunit M: nuoM (Minf_2212); NADH-quinone oxidoreductase subunit N: nuoN (Minf_2211).
* D-Ribose 5-phosphate <=> 5-Phospho-alpha-D-ribose 1-diphosphate. ATP + D-Ribose 5-phosphate <=> AMP + 5-Phospho-alpha-D-ribose 1-diphosphate (R01049, EC 2.7.6.1). Catalysed by ribose-phosphate pyrophosphokinase: prsA (Minf_0666).
* 2-Oxoadipate <=> Glutaryl-CoA. 2-Oxoadipate + CoA + NAD+ <=> Glutaryl-CoA + CO2 + NADH + H+ (R01933, EC 1.2.1.-). Catalysed by dihydrolipoyl dehydrogenase: lpd; 2-oxoglutarate dehydrogenase E2 component (dihydrolipoamide succinyltransferase): aceF.
* 6-Deoxy-6-sulfo-D-fructose <=> 6-Deoxy-6-sulfo-D-fructose 1-phosphate. ATP + 6-Deoxy-6-sulfo-D-fructose <=> ADP + 6-Deoxy-6-sulfo-D-fructose 1-phosphate (R10970, EC 2.7.1.184). Catalysed by sulfofructose kinase: rbsK (Minf_2046).
* Malonyl-[acyl-carrier protein] + Hexadecanoyl-[acp] <=> 3-Oxostearoyl-[acp]. Hexadecanoyl-[acp] + Malonyl-[acyl-carrier protein] <=> 3-Oxostearoyl-[acp] + Acyl-carrier protein + CO2 (R07762, EC 2.3.1.179). Catalysed by 3-oxoacyl-[acyl-carrier-protein] synthase II: fabB.
* 3-Oxostearoyl-[acp] <=> (3R)-3-Hydroxyoctadecanoyl-[acyl-carrier protein]. 3-Oxostearoyl-[acp] + NADPH + H+ <=> (3R)-3-Hydroxyoctadecanoyl-[acyl-carrier protein] + NADP+ (R07763, EC 1.1.1.100). Catalysed by 3-oxoacyl-[acyl-carrier protein] reductase: fabG.
* (2E)-Octadecenoyl-[acp] <=> Octadecanoyl-[acyl-carrier protein]. (2E)-Octadecenoyl-[acp] + NADH + H+ <=> Octadecanoyl-[acyl-carrier protein] + NAD+ (R07765, EC 1.3.1.9). Catalysed by enoyl-[acyl-carrier protein] reductase I: fabI.
* Retinol <=> Retinal. Retinol + NAD+ <=> Retinal + NADH + H+ (R02124, EC 1.1.1.1). Catalysed by alcohol dehydrogenase, propanol-preferring: adhP (Minf_0269), adhP (Minf_1850).
* CoA <=> Acyl-carrier protein. CoA + Apo-[acyl-carrier protein] <=> Adenosine 3',5'-bisphosphate + Acyl-carrier protein (R01625, EC 2.7.8.7). Catalysed by holo-[acyl-carrier protein] synthase: acpS (Minf_0765).
* Pantetheine 4'-phosphate <=> Dephospho-CoA. Dephospho-CoA + H2O <=> Pantetheine 4'-phosphate + AMP (R03036, EC 3.6.1.9). Catalysed by nucleoside triphosphate diphosphatase: mazG (Minf_1547).
* 2,5-Dichloro-4-oxohex-2-enedioate <=> 2,5-Dichloro-carboxymethylenebut-2-en-4-olide. 2,5-Dichloro-carboxymethylenebut-2-en-4-olide + H2O <=> 2,5-Dichloro-4-oxohex-2-enedioate (R06835, EC 3.1.1.45). Catalysed by carboxymethylenebutenolidase: Minf_1062.
* L-Glutamate <=> L-Glutamine. L-Glutamine + H2O <=> L-Glutamate + Ammonia (R00256, EC 3.5.1.2, 6.3.5.5). Catalysed by carbamoyl-phosphate synthase large subunit: carB; carbamoyl-phosphate synthase small subunit: carA; phosphoribosylformylglycinamidine synthase subunit PurQ / glutaminase: purL.
* L-Glutamate <=> (S)-1-Pyrroline-5-carboxylate. (S)-1-Pyrroline-5-carboxylate + NAD+ + 2 H2O <=> L-Glutamate + NADH + H+ (R00707, EC 1.2.1.88). Catalysed by RHH-type transcriptional regulator, proline utilization regulon repressor / proline dehydrogenase / delta 1-pyrroline-5-carboxylate dehydrogenase: Minf_0717.
* 2-Oxoglutarate <=> L-Glutamate. L-Glutamate + NAD+ + H2O <=> 2-Oxoglutarate + Ammonia + NADH + H+ (R00243, EC 1.4.1.3). Catalysed by glutamate dehydrogenase (NAD(P)+): gdhA.
* (4R)-4-Hydroxy-2-oxoglutarate <=> L-erythro-4-Hydroxyglutamate. L-erythro-4-Hydroxyglutamate + 2-Oxoglutarate <=> (4R)-4-Hydroxy-2-oxoglutarate + L-Glutamate (R05052, EC 2.6.1.1). Catalysed by aspartate aminotransferase: Minf_1369.
* L-erythro-4-Hydroxyglutamate <=> L-1-Pyrroline-3-hydroxy-5-carboxylate. L-1-Pyrroline-3-hydroxy-5-carboxylate + NAD+ + 2 H2O <=> L-erythro-4-Hydroxyglutamate + NADH + H+ (R04444, EC 1.2.1.88). Catalysed by RHH-type transcriptional regulator, proline utilization regulon repressor / proline dehydrogenase / delta 1-pyrroline-5-carboxylate dehydrogenase: Minf_0717.
* L-erythro-4-Hydroxyglutamate <=> L-1-Pyrroline-3-hydroxy-5-carboxylate. L-1-Pyrroline-3-hydroxy-5-carboxylate + NADP+ + 2 H2O <=> L-erythro-4-Hydroxyglutamate + NADPH + H+ (R04445, EC 1.2.1.88). Catalysed by RHH-type transcriptional regulator, proline utilization regulon repressor / proline dehydrogenase / delta 1-pyrroline-5-carboxylate dehydrogenase: Minf_0717.
* L-erythro-4-Hydroxyglutamate <=> L-4-Hydroxyglutamate semialdehyde. L-erythro-4-Hydroxyglutamate + NADH + H+ <=> L-4-Hydroxyglutamate semialdehyde + NAD+ + H2O (R05051, EC 1.2.1.88). Catalysed by RHH-type transcriptional regulator, proline utilization regulon repressor / proline dehydrogenase / delta 1-pyrroline-5-carboxylate dehydrogenase: Minf_0717.
* Glyoxylate <=> Glycolate. Glycolate + Acceptor <=> Glyoxylate + Reduced acceptor (R00476, EC 1.1.99.14). Catalysed by glycolate dehydrogenase FAD-linked subunit: glcD; glycolate dehydrogenase FAD-binding subunit: glcD; glycolate dehydrogenase iron-sulfur subunit: glpC.
* L-Serine + Glyoxylate <=> Glycine + Hydroxypyruvate. L-Serine + Pyruvate <=> Hydroxypyruvate + L-Alanine (R00585, EC 2.6.1.51). Catalysed by alanine-glyoxylate transaminase / serine-glyoxylate transaminase / serine-pyruvate transaminase: Minf_1332.
* Acetate <=> Acetyl adenylate. ATP + Acetate <=> Diphosphate + Acetyl adenylate (R00316, EC 6.2.1.1). Catalysed by acetyl-CoA synthetase: acs.
* Acetyl adenylate <=> Acetyl-CoA. Acetyl adenylate + CoA <=> AMP + Acetyl-CoA (R00236, EC 6.2.1.1). Catalysed by acetyl-CoA synthetase: acs.
* alpha-D-Ribose 1,2-cyclic phosphate 5-phosphate <=> D-Ribose 1,5-bisphosphate. alpha-D-Ribose 1,2-cyclic phosphate 5-phosphate + H2O <=> D-Ribose 1,5-bisphosphate (R10205, EC 3.1.4.55). Catalysed by phosphoribosyl 1,2-cyclic phosphate phosphodiesterase: phnP (Minf_2258).
* Acetyl phosphate <=> Acetate. Acetyl phosphate + H2O <=> Acetate + Orthophosphate (R00317, EC 3.6.1.7). Catalysed by acylphosphatase: acyP (Minf_1746).
* L-Cysteate <=> 3-Sulfopyruvate. L-Cysteate + 2-Oxoglutarate <=> 3-Sulfopyruvate + L-Glutamate (R02433, EC 2.6.1.1). Catalysed by aspartate aminotransferase: Minf_1369.
* D-Alanine <=> D-Alanyl-D-alanine. ATP + 2 D-Alanine <=> ADP + Orthophosphate + D-Alanyl-D-alanine (R01150, EC 6.3.2.4). Catalysed by D-alanine-D-alanine ligase: ddlA (Minf_1408).
* Pyruvate <=> Mercaptopyruvate. Mercaptopyruvate + Thioredoxin <=> Hydrogen sulfide + Pyruvate + Thioredoxin disulfide (R03105, EC 2.8.1.2). Catalysed by thiosulfate/3-mercaptopyruvate sulfurtransferase: sseA (Minf_0462), sseA (Minf_1133).
* 3-Sulfinylpyruvate <=> 3-Sulfino-L-alanine. 3-Sulfino-L-alanine + 2-Oxoglutarate <=> 3-Sulfinylpyruvate + L-Glutamate (R02619, EC 2.6.1.1). Catalysed by aspartate aminotransferase: Minf_1369.
* L-Cysteine + [Enzyme]-cysteine <=> [Enzyme]-S-sulfanylcysteine. [Enzyme]-cysteine + L-Cysteine <=> [Enzyme]-S-sulfanylcysteine + L-Alanine (R07460, EC 2.8.1.7). Catalysed by cysteine desulfurase: nifS (Minf_0459), nifS (Minf_0967), nifS (Minf_1208), nifS (Minf_2476).
* 3-Sulfino-L-alanine <=> Hypotaurine. 3-Sulfino-L-alanine <=> Hypotaurine + CO2 (R02466, EC 4.1.1.15). Catalysed by glutamate decarboxylase: gadB.
* Taurine <=> L-Cysteate. L-Cysteate <=> Taurine + CO2 (R01682, EC 4.1.1.15). Catalysed by glutamate decarboxylase: gadB.
* Mercaptopyruvate <=> L-Cysteine. L-Cysteine + 2-Oxoglutarate <=> Mercaptopyruvate + Glutamate (R00896, EC 2.6.1.1). Catalysed by aspartate aminotransferase: Minf_1369.
* Phosphoenolpyruvate <=> Pyruvate. Nucleoside triphosphate + Pyruvate <=> NDP + Phosphoenolpyruvate (R02320, EC 2.7.1.40). Catalysed by pyruvate kinase: pykF.
* Oxaloacetate <=> L-Aspartate. L-Aspartate + H2O + Oxygen <=> Oxaloacetate + Ammonia + Hydrogen peroxide (R00357, EC 1.4.3.16). Catalysed by L-aspartate oxidase: nadB.
* 2-Oxoglutarate <=> Succinyl-CoA. 2-Oxoglutarate + CoA + NAD+ <=> Succinyl-CoA + CO2 + NADH + H+ (R08549, EC 1.2.1.105). Catalysed by 2-oxoglutarate dehydrogenase E1 component: sucA; dihydrolipoyl dehydrogenase: lpd; 2-oxoglutarate dehydrogenase E2 component (dihydrolipoamide succinyltransferase): aceF.
* D-Glutamate <=> D-Glutamine. D-Glutamine + H2O <=> D-Glutamate + Ammonia (R01579, EC 3.5.1.2). Catalysed by phosphoribosylformylglycinamidine synthase subunit PurQ / glutaminase: purL.
* (S)-3-Hydroxyisobutyrate <=> (S)-Methylmalonate semialdehyde. (S)-3-Hydroxyisobutyrate + NAD+ <=> (S)-Methylmalonate semialdehyde + NADH + H+ (R05066, EC 1.1.1.31). Catalysed by 3-hydroxyisobutyrate dehydrogenase: mmsB (Minf_0770), mmsB (Minf_0999).
* Phenylpyruvate <=> 2-Hydroxy-3-phenylpropenoate (R01378, EC 5.3.2.1). Catalysed by phenylpyruvate tautomerase: Minf_2366.
* Phenylacetic acid <=> Phenylacetaldehyde. Phenylacetaldehyde + NAD+ + H2O <=> Phenylacetic acid + NADH + H+ (R02536, EC 1.2.1.39). Catalysed by phenylacetaldehyde dehydrogenase: putA (Minf_1839).
* L-Phenylalanine <=> 2-Phenylacetamide. L-Phenylalanine + Oxygen <=> 2-Phenylacetamide + CO2 (R00698, EC 1.11.1.21). Catalysed by catalase-peroxidase: katG (Minf_2274).
* 3-(4-Hydroxyphenyl)pyruvate <=> 2-Hydroxy-3-(4-hydroxyphenyl)propenoate (R03342, EC 5.3.2.1). Catalysed by phenylpyruvate tautomerase: Minf_2366.
* 4-Hydroxyphenylacetaldehyde <=> 4-Hydroxyphenylacetate. 4-Hydroxyphenylacetaldehyde + NAD+ + H2O <=> 4-Hydroxyphenylacetate + NADH + H+ (R02695, EC 1.2.1.39). Catalysed by phenylacetaldehyde dehydrogenase: putA.
* Mandelonitrile <=> Prunasin. Prunasin + H2O <=> Mandelonitrile + D-Glucose (R02558, EC 3.2.1.21). Catalysed by beta-glucosidase: bglX (Minf_0174); beta-glucosidase: bglB (Minf_0949).
* Prunasin <=> Amygdalin. Prunasin + D-Glucose <=> Amygdalin + H2O (R02985, EC 3.2.1.21). Catalysed by beta-glucosidase: bglX; beta-glucosidase: bglB.
* Quercetin <=> Isoquercitrin. Isoquercitrin + H2O <=> Quercetin + beta-D-Glucose (R13065, EC 3.2.1.21). Catalysed by beta-glucosidase: bglX; beta-glucosidase: bglB.
* 4-Coumaryl alcohol <=> p-Hydroxyphenyl lignin (R04007, EC 1.11.1.21). Catalysed by catalase-peroxidase: katG.
* Coniferyl alcohol <=> Guaiacyl lignin (R02596, EC 1.11.1.21). Catalysed by catalase-peroxidase: katG.
* Sinapyl alcohol <=> Syringyl lignin (R03919, EC 1.11.1.21). Catalysed by catalase-peroxidase: katG.
* Itaconate <=> Itaconyl-CoA. ATP + Itaconate + CoA <=> ADP + Orthophosphate + Itaconyl-CoA (R02404, EC 6.2.1.5). Catalysed by succinyl-CoA synthetase alpha subunit: sucD; succinyl-CoA synthetase beta subunit: sucC.
* D-Fructose 1,6-bisphosphate <=> 6-Deoxy-5-ketofructose 1-phosphate. Methylglyoxal + D-Fructose 1,6-bisphosphate <=> D-Glyceraldehyde 3-phosphate + 6-Deoxy-5-ketofructose 1-phosphate (R10049, EC 2.2.1.11). Catalysed by fructose-bisphosphate aldolase / 6-deoxy-5-ketofructose 1-phosphate synthase: fbaB.
* D-Fructose 6-phosphate <=> D-Fructose 1,6-bisphosphate. Diphosphate + D-Fructose 6-phosphate <=> Orthophosphate + D-Fructose 1,6-bisphosphate (R00764, EC 2.7.1.90). Catalysed by ATP-dependent phosphofructokinase / diphosphate-dependent phosphofructokinase: pfkA.
* GTP <=> GMP. GTP + H2O <=> GMP + Diphosphate (R00426, EC 3.6.1.9). Catalysed by nucleoside triphosphate diphosphatase: mazG.
* Guanosine 3'-diphosphate 5'-triphosphate <=> Guanosine 3',5'-bis(diphosphate). Guanosine 3'-diphosphate 5'-triphosphate + H2O <=> Guanosine 3',5'-bis(diphosphate) + Orthophosphate (R03409, EC 3.6.1.11, 3.6.1.40). Catalysed by exopolyphosphatase / guanosine-5'-triphosphate,3'-diphosphate pyrophosphatase: gppA (Minf_0104), gppA (Minf_0261).
* GDP <=> GTP. GTP + Pyruvate <=> GDP + Phosphoenolpyruvate (R00430, EC 2.7.1.40). Catalysed by pyruvate kinase: pykF.
* GTP <=> 3',5'-Cyclic GMP. GTP <=> 3',5'-Cyclic GMP + Diphosphate (R00434, EC 4.6.1.1). Catalysed by adenylate cyclase: Minf_2444.
* Guanine <=> GMP. GMP + Diphosphate <=> Guanine + 5-Phospho-alpha-D-ribose 1-diphosphate (R01229, EC 2.4.2.8). Catalysed by hypoxanthine phosphoribosyltransferase: hpt (Minf_1659).
* Xanthine <=> Xanthosine 5'-phosphate. Xanthosine 5'-phosphate + Diphosphate <=> Xanthine + 5-Phospho-alpha-D-ribose 1-diphosphate (R02142, EC 2.4.2.8). Catalysed by hypoxanthine phosphoribosyltransferase: hpt.
* dGTP <=> dGMP. dGTP + H2O <=> dGMP + Diphosphate (R01855, EC 3.6.1.-). Catalysed by XTP/dITP diphosphohydrolase: Minf_1117.
* GTP <=> dGTP. GTP + Formate <=> dGTP + CO2 + H2O (R11633, EC 1.1.98.6). Catalysed by ribonucleoside-triphosphate reductase (formate): nrdD (Minf_0641).
* Folinic acid <=> 5,10-Methenyltetrahydrofolate. ATP + Folinic acid + H+ <=> ADP + Orthophosphate + 5,10-Methenyltetrahydrofolate (R02301, EC 6.3.3.2). Catalysed by 5-formyltetrahydrofolate cyclo-ligase: Minf_0714.
* Tetrahydrofolate <=> 10-Formyltetrahydrofolate. L-Methionyl-tRNA + 10-Formyltetrahydrofolate <=> Tetrahydrofolate + N-Formylmethionyl-tRNA (R03940, EC 2.1.2.9). Catalysed by methionyl-tRNA formyltransferase: fmt (Minf_0161).
* Tetrahydrofolate <=> 5,10-Methenyltetrahydrofolate. 5'-Phosphoribosylglycinamide + 5,10-Methenyltetrahydrofolate + H2O <=> 5'-Phosphoribosyl-N-formylglycinamide + Tetrahydrofolate (R04326, EC 2.1.2.2). Catalysed by phosphoribosylglycinamide formyltransferase 1: purN.
* Methanethiol <=> Hydrogen sulfide. Methanethiol + Oxygen + H2O <=> Hydrogen sulfide + Formaldehyde + Hydrogen peroxide (R01851, EC 1.8.3.4). Catalysed by methanethiol oxidase: Minf_0610.
* Thiosulfate <=> Sulfite. Thiosulfate + Cyanide ion <=> Sulfite + Thiocyanate (R01931, EC 2.8.1.1). Catalysed by thiosulfate/3-mercaptopyruvate sulfurtransferase: sseA.
* Adenylyl sulfate <=> P1,P4-Bis(5'-adenosyl)tetraphosphate. Adenylyl sulfate + ATP <=> Sulfate + P1,P4-Bis(5'-adenosyl)tetraphosphate (R01618, EC 2.7.7.53). Catalysed by ATP adenylyltransferase: hit (Minf_0819).
* Adenosine <=> Adenine. Adenosine + Orthophosphate <=> Adenine + alpha-D-Ribose 1-phosphate (R01561, EC 2.4.2.1). Catalysed by purine-nucleoside/S-methyl-5'-thioadenosine phosphorylase / adenosine deaminase: Minf_1964.
* AMP <=> Adenine. AMP + Diphosphate <=> Adenine + 5-Phospho-alpha-D-ribose 1-diphosphate (R00190, EC 2.4.2.7). Catalysed by adenine phosphoribosyltransferase: apt (Minf_0226).
* P1,P4-Bis(5'-adenosyl)tetraphosphate <=> ADP. ADP + ATP <=> Orthophosphate + P1,P4-Bis(5'-adenosyl)tetraphosphate (R00126, EC 2.7.7.53). Catalysed by ATP adenylyltransferase: hit.
* P1,P4-Bis(5'-adenosyl)tetraphosphate <=> ATP. P1,P4-Bis(5'-adenosyl)tetraphosphate + H2O <=> ATP + AMP (R00184, EC 3.6.1.17). Catalysed by bis(5'-nucleosidyl)-tetraphosphatase: mutT (Minf_0419).
* ATP <=> AMP. ATP + H2O <=> AMP + Diphosphate (R00087, EC 3.6.1.9). Catalysed by nucleoside triphosphate diphosphatase: mazG.
* ATP <=> 3',5'-Cyclic AMP. ATP <=> 3',5'-Cyclic AMP + Diphosphate (R00089, EC 4.6.1.1). Catalysed by adenylate cyclase: Minf_2444.
* dATP <=> dADP. dATP + Pyruvate <=> dADP + Phosphoenolpyruvate (R01138, EC 2.7.1.40). Catalysed by pyruvate kinase: pykF.
* dADP <=> dAMP. ATP + dAMP <=> ADP + dADP (R01547, EC 2.7.4.3). Catalysed by adenylate kinase: adk.
* ATP <=> dATP. ATP + Formate <=> dATP + CO2 + H2O (R11634, EC 1.1.98.6). Catalysed by ribonucleoside-triphosphate reductase (formate): nrdD.
* 1-(5'-Phosphoribosyl)-5-amino-4-imidazolecarboxamide <=> 5-Amino-4-imidazolecarboxyamide. 1-(5'-Phosphoribosyl)-5-amino-4-imidazolecarboxamide + Diphosphate <=> 5-Amino-4-imidazolecarboxyamide + 5-Phospho-alpha-D-ribose 1-diphosphate (R04378, EC 2.4.2.7). Catalysed by adenine phosphoribosyltransferase: apt.
* Hypoxanthine <=> Adenine. Adenine + H2O <=> Hypoxanthine + Ammonia (R01244, EC 3.5.4.2). Catalysed by adenine deaminase: adeC (Minf_2333).
* IMP <=> Hypoxanthine. IMP + Diphosphate <=> Hypoxanthine + 5-Phospho-alpha-D-ribose 1-diphosphate (R01132, EC 2.4.2.8). Catalysed by hypoxanthine phosphoribosyltransferase: hpt.
* Dimethylallyl diphosphate <=> tRNA containing 6-isopentenyladenosine. Dimethylallyl diphosphate + tRNA adenine <=> Diphosphate + tRNA containing 6-isopentenyladenosine (R01122, EC 2.5.1.75). Catalysed by tRNA dimethylallyltransferase: miaA (Minf_0221).
* D-Fructose 1-phosphate <=> Glycerone phosphate. D-Fructose 1-phosphate <=> Glycerone phosphate + D-Glyceraldehyde (R02568, EC 4.1.2.13). Catalysed by fructose-bisphosphate aldolase, class II: fba; fructose-bisphosphate aldolase / 6-deoxy-5-ketofructose 1-phosphate synthase: fbaB.
* D-Fructose 1-phosphate <=> 6-Deoxy-5-ketofructose 1-phosphate. Methylglyoxal + D-Fructose 1-phosphate <=> D-Glyceraldehyde + 6-Deoxy-5-ketofructose 1-phosphate (R10050, EC 2.2.1.11). Catalysed by fructose-bisphosphate aldolase / 6-deoxy-5-ketofructose 1-phosphate synthase: fbaB.
* D-Fructose <=> D-Fructose 1-phosphate. Protein N(pi)-phospho-L-histidine + D-Fructose <=> Protein histidine + D-Fructose 1-phosphate (R03232, EC 2.7.1.202). Catalysed by fructose PTS system EIIA component: ptsN (Minf_2044).
* beta-D-Glucose <=> beta-D-Glucose 6-phosphate. ATP + beta-D-Glucose <=> ADP + beta-D-Glucose 6-phosphate (R01600, EC 2.7.1.2). Catalysed by glucokinase: glk.
* CTP <=> CMP. CTP + H2O <=> CMP + Diphosphate (R00515, EC 3.6.1.9). Catalysed by nucleoside triphosphate diphosphatase: mazG.
* Uracil <=> Cytosine. Cytosine + H2O <=> Uracil + Ammonia (R00974, EC 3.5.4.1). Catalysed by cytosine/creatinine deaminase: cumB (Minf_1245).
* dCTP <=> dUTP. dCTP + H2O <=> dUTP + Ammonia (R02325, EC 3.5.4.13). Catalysed by dCTP deaminase: dcd (Minf_0086).
* dUDP <=> dUMP. ATP + dUMP <=> ADP + dUDP (R02098, EC 2.7.4.9). Catalysed by dTMP kinase: tmk.
* dUTP <=> UTP. UTP + Formate <=> dUTP + CO2 + H2O (R11635, EC 1.1.98.6). Catalysed by ribonucleoside-triphosphate reductase (formate): nrdD.
* CTP <=> dCTP. CTP + Formate <=> dCTP + CO2 + H2O (R11636, EC 1.1.98.6). Catalysed by ribonucleoside-triphosphate reductase (formate): nrdD.
* L-Lysine <=> (3S)-3,6-Diaminohexanoate (R00461, EC 5.4.3.2). Catalysed by lysine 2,3-aminomutase: kamA (Minf_0017).
